MetaCyc:pyrimidine ribonucleotides interconversion in an organism or community that the file does not name
Subsystem of Model Exported from COBRA Toolbox (emilpaulitz/PCM), a genome-scale metabolic model of an organism or community that the file does not name. It holds 4 reactions and 2 genes.

- Adenosine 5-triphosphate + Uridine 5-phosphate ⇌ Adenosine 5-diphosphate + Uridine diphosphate in the chloroplast. ATP:UMP phosphotransferase (EC 2.7.4.14, 2.7.4.22), encoded by At3g18680.
- Adenosine 5-triphosphate + Cytidine 5-monophosphate ⇌ Adenosine 5-diphosphate + CDP in the chloroplast. ATP:CMP phosphotransferase (EC 2.7.4.14, 2.7.4.25), no gene assigned. Imported from aragem model, gpr from Uniprot
- Adenosine 5-triphosphate + CDP → Adenosine 5-diphosphate + Cytidine triphosphate in the chloroplast. ATP:CDP phosphotransferase (EC 2.7.4.6), encoded by ATBla_1_5G61990.
- Adenosine 5-triphosphate + Uridine diphosphate → Adenosine 5-diphosphate + Uridine triphosphate in the chloroplast. ATP:UDP phosphotransferase (EC 2.7.4.6), encoded by ATBla_1_5G61990.

Genes: ATBla_1_5G61990, At3g18680